Drug metabolism - cytochrome P450 in Veillonella parvula HSIVP1
Subsystem of 1316254.3 (emmamglass/PATHGENN), a genome-scale metabolic model of Veillonella parvula HSIVP1. It holds 3 reactions and 1 gene.
The model file names no subsystems; reactions are grouped by the subsystem or pathway that their identifiers have in BiGG, VMH, KEGG or MetaCyc, so a group may be only a fragment of its pathway.
Identifiers like toc:Toce_0214 are KEGG genes, often of other species, which seem to stand in for this genome's matching genes.

- 2-Phenyl-1,3-propanediol monocarbamate + NAD <-> 3-Carbamoyl-2-phenylpropionaldehyde + NADH + H+ in the cytosol. 2-phenyl-1,3-propanediol monocarbamate:NAD+ oxidoreductase (EC 1.1.1.1), encoded by toc:Toce_0214.
- 4-Hydroxy-5-phenyltetrahydro-1,3-oxazin-2-one + NAD -> 5-Phenyl-1,3-oxazinane-2,4-dione + NADH + H+ in the cytosol. 4-hydroxy-5-phenyltetrahydro-1,3-oxazin-2-one:NAD+ oxidoreductase (EC 1.1.1.1), encoded by toc:Toce_0214.
- Aldophosphamide + NADH + H+ <-> Alcophosphamide + NAD in the cytosol. alcophosphamide:NAD+ oxidoreductase (EC 1.1.1.1), encoded by toc:Toce_0214.